Cardiolipin Biosynthesis CL(13:0/i-13:0/22:0/22:0) (PW198835)

Organism: Homo sapiens
Category: Metabolic

Summary
Cardiolipin (CL) is an important component of the inner mitochondrial membrane where it constitutes about 20% of the total lipid composition. It is essential for the optimal function of numerous enzymes that are involved in mitochondrial energy metabolism (Wikipedia). Cardiolipin biosynthesis occurs mainly in the mitochondria, but there also exists an alternative synthesis route for CDP-diacylglycerol that takes place in the endoplasmic reticulum. This second route may supplement this pathway. All membrane-localized enzymes are coloured dark green in the image. First, dihydroxyacetone phosphate (or glycerone phosphate) from glycolysis is used by the cytosolic enzyme glycerol-3-phosphate dehydrogenase [NAD(+)] to synthesize sn-glycerol 3-phosphate. Second, the mitochondrial outer membrane enzyme glycerol-3-phosphate acyltransferase esterifies an acyl-group to the sn-1 position of sn-glycerol 3-phosphate to form 1-acyl-sn-glycerol 3-phosphate (lysophosphatidic acid or LPA). Third, the enzyme 1-acyl-sn-glycerol-3-phosphate acyltransferase converts LPA into phosphatidic acid (PA or 1,2-diacyl-sn-glycerol 3-phosphate) by esterifying an acyl-group to the sn-2 position of the glycerol backbone. PA is then transferred to the inner mitochondrial membrane to continue cardiolipin synthesis. Fourth, magnesium-dependent phosphatidate cytidylyltransferase catalyzes the conversion of PA into CDP-diacylglycerol. Fifth, CDP-diacylglycerol--glycerol-3-phosphate 3-phosphatidyltransferase synthesizes phosphatidylglycerophosphate (PGP). Sixth, phosphatidylglycerophosphatase and protein-tyrosine phosphatase dephosphorylates PGP to form phosphatidylglycerol (PG). Last, cardiolipin synthase catalyzes the synthesis of cardiolipin by transferring a phosphatidyl group from a second CDP-diacylglycerol to PG. It requires a divalent metal cation cofactor.

Reactions among these elements
1. Dihydroxyacetone phosphate + NADH => Glycerol 3-phosphate + NAD; enzyme: Glycerol-3-phosphate dehydrogenase [NAD(+)], cytoplasmic (GPD1)

Proteins
Glycerol-3-phosphate dehydrogenase [NAD(+)], cytoplasmic (GPD1, P21695); 1-Acyl-sn-glycerol-3-phosphate acyltransferase epsilon (AGPAT5, Q9NUQ2); Phosphatidate cytidylyltransferase 2 (CDS2, O95674); CDP-diacylglycerol--glycerol-3-phosphate 3-phosphatidyltransferase, mitochondrial (PGS1, Q32NB8); Phosphatidylglycerophosphatase and protein-tyrosine phosphatase 1 (PTPMT1, Q8WUK0); Cardiolipin synthase (CRLS1, Q9UJA2); Glycerol-3-phosphate acyltransferase

Genes in the diagram
GPAM

Metabolites
CDP-DG(22:0/22:0); Coenzyme A; Cytidine monophosphate; Cytidine triphosphate; Dihydroxyacetone phosphate; Glycerol 3-phosphate; Hydrogen Ion; Isotridecanoyl-CoA; NAD; NADH; PG(16:0/16:0); Phosphate; Pyrophosphate; Tridecanoyl-CoA; Water

References
PMID 16678169, PMID 21173190, PMID 22409430, PMID 16460752